One subsystem of YH_bin_16_pep (JianfengLiu1/Biohydrogen_GEMs_iMeta), a genome-scale metabolic model of an organism or community that the file does not name: 7 reactions and 4 genes.
The model file names no subsystems; reactions are grouped by the subsystem or pathway that their identifiers have in BiGG, VMH, KEGG or MetaCyc, so a group may be only a fragment of its pathway.

- DGDP + H+ + Phosphoenolpyruvate => DGTP + Pyruvate in the cytosol. DGTP:pyruvate 2-O-phosphotransferase, cytosol (EC 2.7.1.40), encoded by YH_bin_16_GM001299. Rhea 30791, 30792; KEGG R01858; MetaNetX MNXR95613.
- ADP + ATP + 4 H+ => P1,P3-Bis(5-adenosyl) triphosphate + Diphosphate in the cytosol. AP3S, encoded by YH_bin_16_GM001254.
- H2O + P1,P3-Bis(5-adenosyl) triphosphate => ADP + AMP + 5 H+ in the cytosol. TPHAP, no gene assigned.
- ATP + Deoxyguanosine => ADP + DGMP + H+ in the cytosol. Deoxyguanosine kinase (EC 2.7.1.113, 2.7.1.145, 2.7.1.74), encoded by YH_bin_16_GM001463. Rhea 19201, 19202; KEGG R01967; MetaNetX MNXR97323.
- ATP + GTP + 6 H+ => AMP + PppGpp in the cytosol. GDPDPKE, encoded by YH_bin_16_GM000930.
- H2O + PppGpp => GTP + 7 H+ + Diphosphate in the cytosol. PPGPPDPE, encoded by YH_bin_16_GM000930.
- DADP + H+ + Phosphoenolpyruvate => DATP + Pyruvate in the cytosol. DATP:pyruvate O2-phosphotransferase Purine metabolism EC:2.7.1.40, encoded by YH_bin_16_GM001299. Rhea 30727, 30728; KEGG R01138; MetaNetX MNXR97145.

Genes: YH_bin_16_GM001299, YH_bin_16_GM001254, YH_bin_16_GM001463, YH_bin_16_GM000930

Subsystem: Purine metabolism